Alternate Carbon Metabolism in an organism or community that the file does not name
Subsystem of KG3 (YunliEricHsieh/IMIC), a genome-scale metabolic model of an organism or community that the file does not name. It holds 9 reactions and 8 genes.
The model file names no subsystems; reactions are grouped by the subsystem or pathway that their identifiers have in BiGG, VMH, KEGG or MetaCyc, so a group may be only a fragment of its pathway.

reaction | equation | compartment | EC | gene rule | PMID
Lactose galactohydrolase | H2O + LACT <-> D-Glucose + Galactose | cytosol | 3.2.1.23, 3.2.1.108 | gene-HLX45_03340 | -
Maltodextrin glucosidase (maltotetraose) | H2O + Maltotetraose <-> D-Glucose + Amylotriose | cytosol | - | gene-HLX45_08530 | -
Maltodextrin glucosidase (maltoheptaose) | H2O + Maltoheptaose <-> D-Glucose + Maltohexaose | cytosol | - | gene-HLX45_08530 | -
Maltodextrin phosphorylase (maltohexaose) | Phosphate + Maltohexaose <-> Glucose-1-phosphate + Maltopentaose | cytosol | - | gene-HLX45_02450 | -
Maltodextrin phosphorylase (maltopentaose) | Phosphate + Maltopentaose <-> Glucose-1-phosphate + Maltotetraose | cytosol | - | gene-HLX45_02450 | -
ATP:D-fructose 6-phosphotransferase | ATP + D-Fructose -> ADP + H+ + D-fructose-6-phosphate | cytosol | 2.7.1.4, 2.7.1.1 | gene-HLX45_07755 | -
D-mannose-6-phosphate aldose-ketose-isomerase | D-mannose-6-phosphate <-> D-fructose-6-phosphate | cytosol | 5.3.1.8 | gene-HLX45_05560 | -
Arbutin 6-phosphate glucohydrolase | H2O + Arbutin-6P <-> D-glucose-6-phosphate + Quinol | cytosol | 3.2.1.86 | gene-HLX45_10865 and gene-HLX45_01825 | -
Glycerone phosphate phosphohydrolase (alkaline optimum) | H2O + Glycerone-phosphate -> Phosphate + Glycerone | cytosol | 3.1.3.2, 3.1.3.1 | gene-HLX45_00315 | -